Pathway: Biosynthesis of cofactors - Rhodoferax sp. AJA081-3 (part 1 of 2)
KEGG pathway rhoa01240
Organism: Rhodoferax sp. AJA081-3 (Prokaryotes > Bacteria > Betaproteobacteria > Rhodoferax)
Derived from the reference map by orthology, which does not show that the pathway is active here.
Class: Pathway map

Riboflavin biosynthesis, plants and bacteria, GTP => riboflavin/FMN/FAD (module M00125, complete in this genome)
(1) GTP => 2,5-Diamino-6-(5-phospho-D-ribosylamino)pyrimidin-4(3H)-one. GTP + 4 H2O <=> Formate + 2,5-Diamino-6-(5-phospho-D-ribosylamino)pyrimidin-4(3H)-one + 2 Orthophosphate (R00425, EC 3.5.4.25). Catalysed by 3,4-dihydroxy 2-butanone 4-phosphate synthase / GTP cyclohydrolase II: ribB (HZ993_05515).
(2) 2,5-Diamino-6-(5-phospho-D-ribosylamino)pyrimidin-4(3H)-one => 5-Amino-6-(5'-phosphoribosylamino)uracil. 2,5-Diamino-6-(5-phospho-D-ribosylamino)pyrimidin-4(3H)-one + H2O <=> 5-Amino-6-(5'-phosphoribosylamino)uracil + Ammonia (R03459, EC 3.5.4.26). Catalysed by diaminohydroxyphosphoribosylaminopyrimidine deaminase / 5-amino-6-(5-phosphoribosylamino)uracil reductase: ribD (HZ993_05500).
(3) 5-Amino-6-(5'-phosphoribosylamino)uracil => 5-Amino-6-(5'-phospho-D-ribitylamino)uracil. 5-Amino-6-(5'-phospho-D-ribitylamino)uracil + NADP+ <=> 5-Amino-6-(5'-phosphoribosylamino)uracil + NADPH + H+ (R03458, EC 1.1.1.193). Catalysed by diaminohydroxyphosphoribosylaminopyrimidine deaminase / 5-amino-6-(5-phosphoribosylamino)uracil reductase: ribD.
(4) 5-Amino-6-(5'-phospho-D-ribitylamino)uracil => 5-Amino-6-(1-D-ribitylamino)uracil. 5-Amino-6-(5'-phospho-D-ribitylamino)uracil + H2O <=> 5-Amino-6-(1-D-ribitylamino)uracil + Orthophosphate (R07280, EC 3.1.3.104). Catalysed by FMN hydrolase / 5-amino-6-(5-phospho-D-ribitylamino)uracil phosphatase: HZ993_09775.
(5) New starting compound: D-Ribulose 5-phosphate => L-3,4-Dihydroxybutan-2-one 4-phosphate. D-Ribulose 5-phosphate <=> L-3,4-Dihydroxybutan-2-one 4-phosphate + Formate (R07281, EC 4.1.99.12). Catalysed by 3,4-dihydroxy 2-butanone 4-phosphate synthase / GTP cyclohydrolase II: ribB.
(6) 5-Amino-6-(1-D-ribitylamino)uracil + L-3,4-Dihydroxybutan-2-one 4-phosphate => 6,7-Dimethyl-8-(D-ribityl)lumazine. 5-Amino-6-(1-D-ribitylamino)uracil + L-3,4-Dihydroxybutan-2-one 4-phosphate <=> 6,7-Dimethyl-8-(D-ribityl)lumazine + 2 H2O + Orthophosphate (R04457, EC 2.5.1.78). Catalysed by 6,7-dimethyl-8-ribityllumazine synthase: HZ993_05520.
(7) 6,7-Dimethyl-8-(D-ribityl)lumazine => Riboflavin. 2 6,7-Dimethyl-8-(D-ribityl)lumazine <=> Riboflavin + 5-Amino-6-(1-D-ribitylamino)uracil (R00066, EC 2.5.1.9). Catalysed by riboflavin synthase: HZ993_05505.
(8) Riboflavin => FMN. ATP + Riboflavin <=> ADP + FMN (R00549, EC 2.7.1.26). Catalysed by riboflavin kinase / FMN adenylyltransferase: HZ993_21930.
(9) FMN => FAD. ATP + FMN <=> Diphosphate + FAD (R00161, EC 2.7.7.2). Catalysed by riboflavin kinase / FMN adenylyltransferase: HZ993_21930.

Tetrahydrofolate biosynthesis, GTP => THF (module M00126, complete in this genome)
(1) GTP => Formamidopyrimidine nucleoside triphosphate. GTP + H2O <=> Formamidopyrimidine nucleoside triphosphate (R00428, EC 3.5.4.16). Catalysed by GTP cyclohydrolase IA: HZ993_21295.
(2) Formamidopyrimidine nucleoside triphosphate => 2,5-Diaminopyrimidine nucleoside triphosphate. Formamidopyrimidine nucleoside triphosphate + H2O <=> 2,5-Diaminopyrimidine nucleoside triphosphate + Formate (R05046, EC 3.5.4.16). Catalysed by GTP cyclohydrolase IA: HZ993_21295.
(3) 2,5-Diaminopyrimidine nucleoside triphosphate <=> 2,5-Diamino-6-(5'-triphosphoryl-3',4'-trihydroxy-2'-oxopentyl)-amino-4-oxopyrimidine (R05048, EC 3.5.4.16). Catalysed by GTP cyclohydrolase IA: HZ993_21295.
(4) 2,5-Diamino-6-(5'-triphosphoryl-3',4'-trihydroxy-2'-oxopentyl)-amino-4-oxopyrimidine => 7,8-Dihydroneopterin 3'-triphosphate. 7,8-Dihydroneopterin 3'-triphosphate + H2O <=> 2,5-Diamino-6-(5'-triphosphoryl-3',4'-trihydroxy-2'-oxopentyl)-amino-4-oxopyrimidine (R04639, EC 3.5.4.16). Catalysed by GTP cyclohydrolase IA: HZ993_21295.
(5) 7,8-Dihydroneopterin 3'-triphosphate => Dihydroneopterin phosphate. 7,8-Dihydroneopterin 3'-triphosphate + H2O <=> Dihydroneopterin phosphate + Diphosphate (R04638, EC 3.6.1.67). Catalysed by dihydroneopterin triphosphate diphosphatase: nudB (HZ993_21280).
(6) Dihydroneopterin phosphate => 7,8-Dihydroneopterin. Reaction R04621. No gene is listed for this step.
* Alternative to steps 5-6: 7,8-Dihydroneopterin 3'-triphosphate => 7,8-Dihydroneopterin. 7,8-Dihydroneopterin 3'-triphosphate + 3 H2O <=> 7,8-Dihydroneopterin + 3 Orthophosphate (R04620, EC 3.1.3.1). Catalysed by alkaline phosphatase D: HZ993_15210.
(7) 7,8-Dihydroneopterin => 6-(Hydroxymethyl)-7,8-dihydropterin. 7,8-Dihydroneopterin <=> Glycolaldehyde + 6-(Hydroxymethyl)-7,8-dihydropterin (R03504, EC 4.1.2.25). Catalysed by 7,8-dihydroneopterin aldolase/epimerase/oxygenase: HZ993_10055.
(8) 6-(Hydroxymethyl)-7,8-dihydropterin => 6-Hydroxymethyl-7,8-dihydropterin diphosphate. ATP + 6-(Hydroxymethyl)-7,8-dihydropterin <=> AMP + 6-Hydroxymethyl-7,8-dihydropterin diphosphate (R03503, EC 2.7.6.3). Catalysed by 2-amino-4-hydroxy-6-hydroxymethyldihydropteridine diphosphokinase: folK (HZ993_06750).
(9) From the product of step 7: 6-(Hydroxymethyl)-7,8-dihydropterin => Dihydropteroate. 6-(Hydroxymethyl)-7,8-dihydropterin + 4-Aminobenzoate <=> Dihydropteroate + H2O (R03066, EC 2.5.1.15). Catalysed by dihydropteroate synthase: folP (HZ993_01235).
(10) From the product of step 8: 6-Hydroxymethyl-7,8-dihydropterin diphosphate => Dihydropteroate. 6-Hydroxymethyl-7,8-dihydropterin diphosphate + 4-Aminobenzoate <=> Diphosphate + Dihydropteroate (R03067, EC 2.5.1.15). Catalysed by dihydropteroate synthase: folP.
(11) Dihydropteroate => Dihydrofolate. ATP + Dihydropteroate + L-Glutamate <=> ADP + Orthophosphate + Dihydrofolate (R02237, EC 6.3.2.12, 6.3.2.17). Catalysed by dihydrofolate synthase / folylpolyglutamate synthase: folC (HZ993_22685).
(12) Dihydrofolate <=> Tetrahydrofolate. Tetrahydrofolate + NAD+ <=> Dihydrofolate + NADH + H+ (R00936, EC 1.5.1.3). Catalysed by dihydrofolate reductase: HZ993_00615. Alternatively: Tetrahydrofolate + NADP+ <=> Dihydrofolate + NADPH + H+ (R00939, EC 1.5.1.3). Catalysed by dihydrofolate reductase: HZ993_00615.

Pyrimidine ribonucleotide biosynthesis, UMP => UDP/UTP,CDP/CTP (module M00052, complete in this genome)
(1) UMP <=> UDP. ATP + UMP <=> ADP + UDP (R00158, EC 2.7.4.22). Catalysed by uridylate kinase: HZ993_01090.
(2) UDP <=> UTP. ATP + UDP <=> ADP + UTP (R00156, EC 2.7.4.6). Catalysed by nucleoside-diphosphate kinase: ndk (HZ993_01925).
(3) UTP => CTP. ATP + UTP + Ammonia <=> ADP + Orthophosphate + CTP (R00571, EC 6.3.4.2). Catalysed by CTP synthase: HZ993_07075. Alternatively: ATP + UTP + L-Glutamine + H2O <=> ADP + Orthophosphate + CTP + L-Glutamate (R00573, EC 6.3.4.2). Catalysed by CTP synthase: HZ993_07075.
(4) CTP <=> CDP. ATP + CDP <=> ADP + CTP (R00570, EC 2.7.4.6). Catalysed by nucleoside-diphosphate kinase: ndk.

NAD biosynthesis, aspartate => quinolinate => NAD (module M00115, complete in this genome)
(1) L-Aspartate => Iminoaspartate. L-Aspartate + Oxygen <=> Iminoaspartate + Hydrogen peroxide (R00481, EC 1.4.3.16). Catalysed by L-aspartate oxidase: nadB (HZ993_17030).
(2) Iminoaspartate => Quinolinate. Quinolinate + 2 H2O + Orthophosphate <=> Iminoaspartate + Glycerone phosphate (R04292, EC 2.5.1.72). Catalysed by quinolinate synthase: nadA (HZ993_17055).
(3) Quinolinate => Nicotinate D-ribonucleotide. Nicotinate D-ribonucleotide + Diphosphate + CO2 <=> Quinolinate + 5-Phospho-alpha-D-ribose 1-diphosphate (R03348, EC 2.4.2.19). Catalysed by nicotinate-nucleotide pyrophosphorylase (carboxylating): nadC (HZ993_17060).
(4) Nicotinate D-ribonucleotide => Deamino-NAD+. ATP + Nicotinate D-ribonucleotide <=> Diphosphate + Deamino-NAD+ (R03005, EC 2.7.7.18). Catalysed by nicotinate-nucleotide adenylyltransferase: nadD (HZ993_03705).
(5) Deamino-NAD+ => NAD+. ATP + Deamino-NAD+ + L-Glutamine + H2O <=> AMP + Diphosphate + NAD+ + L-Glutamate (R00257, EC 6.3.5.1). Catalysed by NAD+ synthase (glutamine-hydrolysing): HZ993_05205, HZ993_09760.

Pantothenate biosynthesis, valine/L-aspartate => pantothenate (module M00119, complete in this genome)
(1) L-Valine <=> 3-Methyl-2-oxobutanoic acid. L-Valine + 2-Oxoglutarate <=> 3-Methyl-2-oxobutanoic acid + L-Glutamate (R01214, EC 2.6.1.42). Catalysed by branched-chain amino acid aminotransferase: HZ993_14465.
(2) 3-Methyl-2-oxobutanoic acid => 2-Dehydropantoate. 5,10-Methylenetetrahydrofolate + 3-Methyl-2-oxobutanoic acid + H2O <=> Tetrahydrofolate + 2-Dehydropantoate (R01226, EC 2.1.2.11). Catalysed by 3-methyl-2-oxobutanoate hydroxymethyltransferase: panB (HZ993_21405).
(3) 2-Dehydropantoate => (R)-Pantoate. (R)-Pantoate + NADP+ <=> 2-Dehydropantoate + NADPH + H+ (R02472, EC 1.1.1.169). Catalysed by 2-dehydropantoate 2-reductase: HZ993_09805, HZ993_23325.
(4) New starting compound: L-Aspartate => beta-Alanine. L-Aspartate <=> beta-Alanine + CO2 (R00489, EC 4.1.1.11). Catalysed by aspartate 1-decarboxylase: HZ993_17065.
(5) (R)-Pantoate + beta-Alanine => Pantothenate. ATP + (R)-Pantoate + beta-Alanine <=> AMP + Diphosphate + Pantothenate (R02473, EC 6.3.2.1). Catalysed by pantoate--beta-alanine ligase: HZ993_21400.

Coenzyme A biosynthesis, pantothenate => CoA (module M00120, complete in this genome)
(1) Pantothenate => D-4'-Phosphopantothenate. ATP + Pantothenate <=> ADP + D-4'-Phosphopantothenate (R03018, EC 2.7.1.33). Catalysed by type III pantothenate kinase: HZ993_12595.
(2) D-4'-Phosphopantothenate => (R)-4'-Phosphopantothenoyl-L-cysteine. CTP + D-4'-Phosphopantothenate + L-Cysteine <=> CMP + Diphosphate + (R)-4'-Phosphopantothenoyl-L-cysteine (R04231, EC 6.3.2.5). Catalysed by phosphopantothenoylcysteine decarboxylase / phosphopantothenate---cysteine ligase: coaBC (HZ993_07070).
(3) (R)-4'-Phosphopantothenoyl-L-cysteine => Pantetheine 4'-phosphate. (R)-4'-Phosphopantothenoyl-L-cysteine <=> Pantetheine 4'-phosphate + CO2 (R03269, EC 4.1.1.36). Catalysed by phosphopantothenoylcysteine decarboxylase / phosphopantothenate---cysteine ligase: coaBC.
(4) Pantetheine 4'-phosphate => Dephospho-CoA. ATP + Pantetheine 4'-phosphate <=> Diphosphate + Dephospho-CoA (R03035, EC 2.7.7.3). Catalysed by pantetheine-phosphate adenylyltransferase: coaD (HZ993_09425).
(5) Dephospho-CoA => CoA. ATP + Dephospho-CoA <=> ADP + CoA (R00130, EC 2.7.1.24). Catalysed by dephospho-CoA kinase: HZ993_21075.

Biotin biosynthesis, pimeloyl-ACP/CoA => biotin (module M00123, complete in this genome)
(1) Pimeloyl-[acyl-carrier protein] => 8-Amino-7-oxononanoate. Pimeloyl-[acyl-carrier protein] + L-Alanine <=> 8-Amino-7-oxononanoate + Acyl-carrier protein + CO2 (R10124, EC 2.3.1.47). Catalysed by 8-amino-7-oxononanoate synthase: bioF (HZ993_16535).
(2) New starting compound: Pimeloyl-CoA => 8-Amino-7-oxononanoate. Pimeloyl-CoA + L-Alanine <=> 8-Amino-7-oxononanoate + CoA + CO2 (R03210, EC 2.3.1.47). Catalysed by 8-amino-7-oxononanoate synthase: bioF.
(3) 8-Amino-7-oxononanoate => 7,8-Diaminononanoate. S-Adenosyl-L-methionine + 8-Amino-7-oxononanoate <=> S-Adenosyl-4-methylthio-2-oxobutanoate + 7,8-Diaminononanoate (R03231, EC 2.6.1.62). Catalysed by adenosylmethionine---8-amino-7-oxononanoate aminotransferase: HZ993_16540.
(4) 7,8-Diaminononanoate => Dethiobiotin. ATP + 7,8-Diaminononanoate + CO2 <=> ADP + Orthophosphate + Dethiobiotin (R03182, EC 6.3.3.3). Catalysed by dethiobiotin synthetase: bioD (HZ993_16530).
(5) Dethiobiotin => Biotin. Dethiobiotin + Sulfur donor + 2 S-Adenosyl-L-methionine + 2 e- + 2 H+ <=> Biotin + 2 L-Methionine + 2 5'-Deoxyadenosine (R01078, EC 2.8.1.6). Catalysed by biotin synthase: bioB (HZ993_04260).

Molybdenum cofactor biosynthesis, GTP => molybdenum cofactor (module M00880, complete in this genome)
(1) GTP => (8S)-3',8-Cyclo-7,8-dihydroguanosine 5'-triphosphate. GTP + S-Adenosyl-L-methionine + Reduced acceptor <=> (8S)-3',8-Cyclo-7,8-dihydroguanosine 5'-triphosphate + 5'-Deoxyadenosine + L-Methionine + Acceptor (R09394, EC 4.1.99.22). Catalysed by GTP 3',8-cyclase: moaA (HZ993_01475).
(2) (8S)-3',8-Cyclo-7,8-dihydroguanosine 5'-triphosphate => Precursor Z. (8S)-3',8-Cyclo-7,8-dihydroguanosine 5'-triphosphate + H2O <=> Precursor Z + Diphosphate (R11372, EC 4.6.1.17). Catalysed by cyclic pyranopterin monophosphate synthase: moaC (HZ993_15730).
(3) Precursor Z => Molybdopterin. Precursor Z + 2 Thiocarboxy-[sulfur-carrier protein] <=> Molybdopterin + 2 Sulfur-carrier protein (R09395, EC 2.8.1.12). Catalysed by molybdopterin synthase catalytic subunit: HZ993_03020.
(4) Molybdopterin => Adenylated molybdopterin. ATP + Molybdopterin <=> Diphosphate + Adenylated molybdopterin (R09726, EC 2.7.7.75). Catalysed by molybdopterin adenylyltransferase: mog (HZ993_23945).
(5) Adenylated molybdopterin => Molybdoenzyme molybdenum cofactor. Adenylated molybdopterin + Molybdate <=> Molybdoenzyme molybdenum cofactor + AMP + H2O (R09735, EC 2.10.1.1). Catalysed by molybdopterin molybdotransferase: HZ993_03050.

Adenine ribonucleotide biosynthesis, IMP => ADP,ATP (module M00049, complete in this genome)
(1) IMP => N6-(1,2-Dicarboxyethyl)-AMP. GTP + IMP + L-Aspartate <=> GDP + Orthophosphate + N6-(1,2-Dicarboxyethyl)-AMP (R01135, EC 6.3.4.4). Catalysed by adenylosuccinate synthase: HZ993_01995.
(2) N6-(1,2-Dicarboxyethyl)-AMP => AMP. N6-(1,2-Dicarboxyethyl)-AMP <=> Fumarate + AMP (R01083, EC 4.3.2.2). Catalysed by adenylosuccinate lyase: purB (HZ993_15775).
(3) AMP => ADP. ATP + AMP <=> 2 ADP (R00127, EC 2.7.4.3). Catalysed by adenylate kinase: adk (HZ993_05715).
(4) ADP => ATP. ATP + NDP <=> ADP + Nucleoside triphosphate (R00331, EC 2.7.4.6). Catalysed by nucleoside-diphosphate kinase: ndk.

Lipoic acid biosynthesis, plants and bacteria, octanoyl-ACP => dihydrolipoyl-E2/H (module M00881, complete in this genome)
(1) Octanoyl-[acp] => [Lipoyl-carrier protein E2]-N6-octanoyl-L-lysine. Octanoyl-[acp] + Lipoyl-carrier protein E2 <=> [Lipoyl-carrier protein E2]-N6-octanoyl-L-lysine + Acyl-carrier protein (R12427, EC 2.3.1.181). Catalysed by lipoyl(octanoyl) transferase: lipB (HZ993_12955).
(2) [Lipoyl-carrier protein E2]-N6-octanoyl-L-lysine => Enzyme N6-(dihydrolipoyl)lysine. [Lipoyl-carrier protein E2]-N6-octanoyl-L-lysine + [Fe-S] cluster scaffold protein carrying a [4Fe-4S]2+ cluster + 2 S-Adenosyl-L-methionine + 2 Reduced [2Fe-2S] ferredoxin + 8 H+ <=> Enzyme N6-(dihydrolipoyl)lysine + [Fe-S] cluster scaffold protein + 2 Hydrogen sulfide + 4 Fe2+ + 2 L-Methionine + 2 5'-Deoxyadenosine + 2 Oxidized [2Fe-2S] ferredoxin (R12423, EC 2.8.1.8). Catalysed by lipoyl synthase: lipA (HZ993_12960).
(3) From the substrate of step 1: Octanoyl-[acp] => [Glycine cleavage system H]-N6-octanoyl-L-lysine. Octanoyl-[acp] + Glycine cleavage system H <=> [Glycine cleavage system H]-N6-octanoyl-L-lysine + Acyl-carrier protein (R12428, EC 2.3.1.181). Catalysed by lipoyl(octanoyl) transferase: lipB.
(4) [Glycine cleavage system H]-N6-octanoyl-L-lysine => Dihydrolipoylprotein. [Glycine cleavage system H]-N6-octanoyl-L-lysine + [Fe-S] cluster scaffold protein carrying a [4Fe-4S]2+ cluster + 2 S-Adenosyl-L-methionine + 2 Reduced [2Fe-2S] ferredoxin + 8 H+ <=> Dihydrolipoylprotein + [Fe-S] cluster scaffold protein + 2 Hydrogen sulfide + 4 Fe2+ + 2 L-Methionine + 2 5'-Deoxyadenosine + 2 Oxidized [2Fe-2S] ferredoxin (R12424, EC 2.8.1.8). Catalysed by lipoyl synthase: lipA.

Glutathione biosynthesis, glutamate => glutathione (module M00118, complete in this genome)
(1) L-Glutamate => gamma-L-Glutamyl-L-cysteine. ATP + L-Glutamate + L-Cysteine <=> ADP + Orthophosphate + gamma-L-Glutamyl-L-cysteine (R00894, EC 6.3.2.2). Catalysed by glutamate---cysteine ligase: gshA (HZ993_16775), HZ993_23270.
(2) gamma-L-Glutamyl-L-cysteine => Glutathione. ATP + gamma-L-Glutamyl-L-cysteine + Glycine <=> ADP + Orthophosphate + Glutathione (R00497, EC 6.3.2.3). Catalysed by glutathione synthase: gshB (HZ993_16795).

Heme biosynthesis, plants and bacteria, glutamate => heme (module M00121, partly present)
(1) L-Glutamate => L-Glutamyl-tRNA(Glu). tRNA(Glu) + L-Glutamate + ATP <=> L-Glutamyl-tRNA(Glu) + Diphosphate + AMP (R05578, EC 6.1.1.17). Catalysed by glutamyl-tRNA synthetase: HZ993_22710.
(2) L-Glutamyl-tRNA(Glu) => (S)-4-Amino-5-oxopentanoate. L-Glutamyl-tRNA(Glu) + NADPH + H+ <=> (S)-4-Amino-5-oxopentanoate + tRNA(Glu) + NADP+ (R04109, EC 1.2.1.70). Catalysed by glutamyl-tRNA reductase: HZ993_21180.
(3) (S)-4-Amino-5-oxopentanoate => 5-Aminolevulinate. 5-Aminolevulinate <=> (S)-4-Amino-5-oxopentanoate (R02272, EC 5.4.3.8). Catalysed by glutamate-1-semialdehyde 2,1-aminomutase: hemL (HZ993_19340).
(4) 5-Aminolevulinate => Porphobilinogen. 2 5-Aminolevulinate <=> Porphobilinogen + 2 H2O (R00036, EC 4.2.1.24). Catalysed by porphobilinogen synthase: hemB (HZ993_13230).
(5) Porphobilinogen => Hydroxymethylbilane. 4 Porphobilinogen + H2O <=> Hydroxymethylbilane + 4 Ammonia (R00084, EC 2.5.1.61). Catalysed by hydroxymethylbilane synthase: hemC (HZ993_08370).
(6) Hydroxymethylbilane => Uroporphyrinogen III. Reaction R03165. No gene is listed for this step.
(7) Uroporphyrinogen III => Coproporphyrinogen III. Uroporphyrinogen III <=> Coproporphyrinogen III + 4 CO2 (R03197, EC 4.1.1.37). Catalysed by uroporphyrinogen decarboxylase: HZ993_11220.
(8) Coproporphyrinogen III => Protoporphyrinogen IX. Coproporphyrinogen III + Oxygen <=> Protoporphyrinogen IX + 2 CO2 + 2 H2O (R03220, EC 1.3.3.3). Catalysed by coproporphyrinogen III oxidase: hemF (HZ993_03710). Alternatively: Coproporphyrinogen III + 2 S-Adenosyl-L-methionine <=> Protoporphyrinogen IX + 2 CO2 + 2 L-Methionine + 2 5'-Deoxyadenosine (R06895, EC 1.3.98.3). Catalysed by oxygen-independent coproporphyrinogen III oxidase: hemN (HZ993_04855).
(9) Protoporphyrinogen IX => Protoporphyrin. Protoporphyrinogen IX + 3 Acceptor <=> Protoporphyrin + 3 Reduced acceptor (R12605, EC 1.3.99.-). Catalysed by protoporphyrinogen IX oxidase: HZ993_13125.
(10) Protoporphyrin => Heme. Protoporphyrin + Fe2+ <=> Heme + 2 H+ (R00310, EC 4.98.1.1). Catalysed by protoporphyrin/coproporphyrin ferrochelatase: HZ993_05290.

Cobalamin biosynthesis, cobyrinate a,c-diamide => cobalamin (module M00122, partly present)
(1) Cob(II)yrinate a,c diamide => Adenosyl cobyrinate a,c diamide. 2 ATP + 2 Cob(II)yrinate a,c diamide + [Reduced NADPH---hemoprotein reductase] <=> 2 Triphosphate + 2 Adenosyl cobyrinate a,c diamide + [Oxidized NADPH---hemoprotein reductase] (R12184, EC 2.5.1.17). Catalysed by cob(I)alamin adenosyltransferase: HZ993_14540; cob(I)alamin adenosyltransferase: cobO (HZ993_04265).
(2) Adenosyl cobyrinate a,c diamide => Adenosyl cobyrinate hexaamide. Adenosyl cobyrinate a,c diamide + 4 L-Glutamine + 4 ATP + 4 H2O <=> Adenosyl cobyrinate hexaamide + 4 L-Glutamate + 4 Orthophosphate + 4 ADP (R05225, EC 6.3.5.10). Catalysed by adenosylcobyric acid synthase: HZ993_04230.
(3) Adenosyl cobyrinate hexaamide => Adenosyl cobinamide. ATP + Adenosyl cobyrinate hexaamide + (R)-1-Aminopropan-2-ol <=> ADP + Orthophosphate + Adenosyl cobinamide (R07302, EC 6.3.1.10). Catalysed by adenosylcobinamide-phosphate synthase: cobD (HZ993_04255), HZ993_07905.
(4) Adenosyl cobinamide => Adenosyl cobinamide phosphate. Adenosyl cobinamide + ATP <=> Adenosyl cobinamide phosphate + ADP (R05221, EC 2.7.1.156). Catalysed by adenosylcobinamide kinase / adenosylcobinamide-phosphate guanylyltransferase: HZ993_04285. Alternatively: Adenosyl cobinamide + GTP <=> Adenosyl cobinamide phosphate + GDP (R06558, EC 2.7.1.156). Catalysed by adenosylcobinamide kinase / adenosylcobinamide-phosphate guanylyltransferase: HZ993_04285.
* Alternative to steps 3-4: Adenosyl cobyrinate hexaamide => Adenosyl cobinamide phosphate. Adenosyl cobyrinate hexaamide + D-1-Aminopropan-2-ol O-phosphate + ATP <=> Adenosyl cobinamide phosphate + ADP + Orthophosphate (R06529, EC 6.3.1.10). Catalysed by adenosylcobinamide-phosphate synthase: cobD, HZ993_07905.
(5) Adenosyl cobinamide phosphate => Adenosine-GDP-cobinamide. Adenosyl cobinamide phosphate + GTP <=> Adenosine-GDP-cobinamide + Diphosphate (R05222, EC 2.7.7.62). Catalysed by adenosylcobinamide kinase / adenosylcobinamide-phosphate guanylyltransferase: HZ993_04285.
(6) New starting compound: Dimethylbenzimidazole => N1-(5-Phospho-alpha-D-ribosyl)-5,6-dimethylbenzimidazole. Nicotinate D-ribonucleotide + Dimethylbenzimidazole <=> Nicotinate + N1-(5-Phospho-alpha-D-ribosyl)-5,6-dimethylbenzimidazole + H+ (R04148, EC 2.4.2.21). Catalysed by nicotinate-nucleotide--dimethylbenzimidazole phosphoribosyltransferase: cobT (HZ993_04220).
(7) N1-(5-Phospho-alpha-D-ribosyl)-5,6-dimethylbenzimidazole => alpha-Ribazole. N1-(5-Phospho-alpha-D-ribosyl)-5,6-dimethylbenzimidazole + H2O <=> alpha-Ribazole + Orthophosphate (R04594, EC 3.1.3.73). Catalysed by alpha-ribazole phosphatase: HZ993_04210.
(8) Adenosine-GDP-cobinamide + alpha-Ribazole => Cobamide coenzyme. Reaction R05223. No gene is listed for this step.

Pimeloyl-ACP biosynthesis, BioC-BioH pathway, malonyl-ACP => pimeloyl-ACP (module M00572, partly present)
(1) Malonyl-[acyl-carrier protein] => Malonyl-[acp] methyl ester. Reaction R09543. No gene is listed for this step.
